One subsystem of Bacteroides sp. 1_1_6 (cgj-tang/MAMBO_MCMC_run), a genome-scale metabolic model of Bacteroides sp.: 4 reactions and 7 genes.
The model file names no subsystems; reactions are grouped by the subsystem or pathway that their identifiers have in BiGG, VMH, KEGG or MetaCyc, so a group may be only a fragment of its pathway.

- CMP-3-deoxy-D-manno-octulosonate + KDO-lipid IV(A) <-> CMP + proton + KDO(2)-lipid IV(A) in the cytosol. 3-deoxy-D-manno-octulosonic acid transferase (EC 2.4.99.13), encoded by 0000000.0.peg.1659 [g178].
- D-Arabinose 5-phosphate + Water + Phosphoenolpyruvate <-> 3-Deoxy-D-manno-octulosonate 8-phosphate + hydrogenphosphate in the cytosol. 3-deoxy-D-manno-octulosonic-acid 8-phosphate synthease, reversible (EC 2.5.1.55), encoded by 0000000.0.peg.2085 [g426].
- Sedoheptulose 7-phosphate <-> D-Glycero-D-manno-heptose 7-phosphate in the cytosol. sedoheptulose 7-phosphate isomerase (reversible) (EC 5.3.1.-), encoded by 0000000.0.peg.153 [g659].
- dTDP-4-dehydro-6-deoxy-L-mannose(2-) + proton + Nicotinamide adenine dinucleotide phosphate - reduced <-> dTDP-L-rhamnose + Nicotinamide adenine dinucleotide phosphate in the cytosol. dTDP-4-dehydrorhamnose reductase, reversible (EC 1.1.1.133), encoded by 0000000.0.peg.143 [g688] or 0000000.0.peg.4182 [g689] or 0000000.0.peg.5017 [g690] or 0000000.0.peg.748 [g691].

Subsystem: Lipopolysaccharide biosynthesis